Pathway: Caprolactam degradation - Ralstonia solanacearum Po82
KEGG pathway rsn00930
Organism: Ralstonia solanacearum Po82 (Prokaryotes > Bacteria > Betaproteobacteria > Ralstonia)
The steps and any description are KEGG's general ones. This genome's genes are matched to them by orthology.
Class: Metabolism > Xenobiotics biodegradation and metabolism

[Reactions]
epsilon-Caprolactone => 6-Hydroxyhexanoic acid. epsilon-Caprolactone + H2O <=> 6-Hydroxyhexanoic acid (R03751, EC 3.1.1.17, 3.1.1.83). Catalysed by gluconolactonase: RSPO_m01142; epsilon-lactone hydrolase: RSPO_c02959.
Adipyl-CoA => 5-Carboxy-2-pentenoyl-CoA. Adipyl-CoA + FAD <=> 5-Carboxy-2-pentenoyl-CoA + FADH2 (R06943, EC 1.3.99.-). Catalysed by acyl-CoA dehydrogenase: RSPO_m01023.
5-Carboxy-2-pentenoyl-CoA => (3S)-3-Hydroxyadipyl-CoA. 5-Carboxy-2-pentenoyl-CoA + H2O <=> (3S)-3-Hydroxyadipyl-CoA (R06942, EC 4.2.1.17). Catalysed by enoyl-CoA hydratase: paaF (RSPO_c00636).
Cyclohexyl isocyanide => N-Cyclohexylformamide. N-Cyclohexylformamide <=> Cyclohexyl isocyanide + H2O (R05771, EC 4.2.1.103). Catalysed by cyclohexyl-isocyanide hydratase: RSPO_m01124.
